Cardiolipin Biosynthesis CL(i-12:0/i-20:0/a-13:0/a-21:0)[rac] (PW614644)

Organism: Bos taurus
Category: Metabolic
Propagated by homology from PW500435

Description
Cardiolipin (CL) is an important component of the inner mitochondrial membrane where it constitutes about 20% of the total lipid composition. It is essential for the optimal function of numerous enzymes that are involved in mitochondrial energy metabolism (Wikipedia). Cardiolipin biosynthesis occurs mainly in the mitochondria, but there also exists an alternative synthesis route for CDP-diacylglycerol that takes place in the endoplasmic reticulum. This second route may supplement this pathway. All membrane-localized enzymes are coloured dark green in the image. First, dihydroxyacetone phosphate (or glycerone phosphate) from glycolysis is used by the cytosolic enzyme glycerol-3-phosphate dehydrogenase [NAD(+)] to synthesize sn-glycerol 3-phosphate. Second, the mitochondrial outer membrane enzyme glycerol-3-phosphate acyltransferase esterifies an acyl-group to the sn-1 position of sn-glycerol 3-phosphate to form 1-acyl-sn-glycerol 3-phosphate (lysophosphatidic acid or LPA). Third, the enzyme 1-acyl-sn-glycerol-3-phosphate acyltransferase converts LPA into phosphatidic acid (PA or 1,2-diacyl-sn-glycerol 3-phosphate) by esterifying an acyl-group to the sn-2 position of the glycerol backbone. PA is then transferred to the inner mitochondrial membrane to continue cardiolipin synthesis. Fourth, magnesium-dependent phosphatidate cytidylyltransferase catalyzes the conversion of PA into CDP-diacylglycerol. Fifth, CDP-diacylglycerol--glycerol-3-phosphate 3-phosphatidyltransferase synthesizes phosphatidylglycerophosphate (PGP). Sixth, phosphatidylglycerophosphatase and protein-tyrosine phosphatase dephosphorylates PGP to form phosphatidylglycerol (PG). Last, cardiolipin synthase catalyzes the synthesis of cardiolipin by transferring a phosphatidyl group from a second CDP-diacylglycerol to PG. It requires a divalent metal cation cofactor.

Reactions among these elements
1. Dihydroxyacetone phosphate + NADH => Glycerol 3-phosphate + NAD; enzyme: Glycerol-3-phosphate dehydrogenase [NAD(+)], cytoplasmic (GPD1)
2. Isododecanoyl-CoA + Glycerol 3-phosphate => Coenzyme A + LysoPA(i-12:0/0:0); enzyme: Glycerol-3-phosphate acyltransferase
3. LysoPA(i-12:0/0:0) + Isoeicosanoyl-CoA => PA(i-12:0/i-20:0) + Coenzyme A; enzyme: 1-Acyl-sn-glycerol-3-phosphate acyltransferase epsilon
4. Cytidine triphosphate + PA(i-12:0/i-20:0) => Pyrophosphate + CDP-DG(i-12:0/i-20:0); enzyme: Phosphatidate cytidylyltransferase 2
5. CDP-DG(i-12:0/i-20:0) + Glycerol 3-phosphate => PGP(i-12:0/i-20:0) + Cytidine monophosphate; enzyme: CDP-diacylglycerol--glycerol-3-phosphate 3-phosphatidyltransferase, mitochondrial

Proteins
Glycerol-3-phosphate dehydrogenase [NAD(+)], cytoplasmic (GPD1, Q5EA88); Glycerol-3-phosphate dehydrogenase [NAD(+)], cytoplasmic (GPD1, Q2HJE6); Phosphatidate cytidylyltransferase 2 (CDS2, A0JNC1); CDP-diacylglycerol--glycerol-3-phosphate 3-phosphatidyltransferase, mitochondrial (PGS1, Q2KJ28); Glycerol-3-phosphate acyltransferase; 1-Acyl-sn-glycerol-3-phosphate acyltransferase epsilon; Phosphatidylglycerophosphatase and protein-tyrosine phosphatase 1; Cardiolipin synthase

Genes in the diagram
GPAM, AGPAT4, PTPMT1, CRLS1

Metabolites
CDP-DG(a-13:0/a-21:0); CDP-DG(i-12:0/i-20:0); Coenzyme A; Cytidine monophosphate; Cytidine triphosphate; Dihydroxyacetone phosphate; Glycerol 3-phosphate; Hydrogen Ion; Isododecanoyl-CoA; Isoeicosanoyl-CoA; LysoPA(i-12:0/0:0); NAD; NADH; PA(i-12:0/i-20:0); PG(16:0/16:0); PGP(i-12:0/i-20:0); Phosphate; Pyrophosphate; Water